Pathway: Biosynthesis of secondary metabolites - Neisseria wadsworthii (part 1 of 2)
KEGG pathway nwd01110
Organism: Neisseria wadsworthii (Prokaryotes > Bacteria > Betaproteobacteria > Neisseria)
Genes are placed on KEGG's reference pathway by orthology. The organism may not use every step.
Class: Pathway map

[Valine/isoleucine biosynthesis, pyruvate => valine / 2-oxobutanoate => isoleucine (module M00019, complete in this genome)]
1) Pyruvate <=> (S)-2-Acetolactate. (S)-2-Acetolactate + CO2 <=> 2 Pyruvate (R00226, EC 2.2.1.6). Catalysed by acetolactate synthase I/II/III large subunit: ilvB (H3L96_06640); acetolactate synthase I/III small subunit: ilvN (H3L96_06645).
2) (S)-2-Acetolactate <=> 3-Hydroxy-3-methyl-2-oxobutanoic acid (R05071, EC 1.1.1.86). Catalysed by ketol-acid reductoisomerase: ilvC (H3L96_06655).
3) 3-Hydroxy-3-methyl-2-oxobutanoic acid <=> (R)-2,3-Dihydroxy-3-methylbutanoate. (R)-2,3-Dihydroxy-3-methylbutanoate + NADP+ <=> 3-Hydroxy-3-methyl-2-oxobutanoic acid + NADPH + H+ (R04440, EC 1.1.1.86). Catalysed by ketol-acid reductoisomerase: ilvC.
- Alternative to steps 2-3: (S)-2-Acetolactate => (R)-2,3-Dihydroxy-3-methylbutanoate. (R)-2,3-Dihydroxy-3-methylbutanoate + NADP+ <=> (S)-2-Acetolactate + NADPH + H+ (R04439, EC 1.1.1.86). Catalysed by ketol-acid reductoisomerase: ilvC.
4) (R)-2,3-Dihydroxy-3-methylbutanoate <=> 3-Methyl-2-oxobutanoic acid. (R)-2,3-Dihydroxy-3-methylbutanoate <=> 3-Methyl-2-oxobutanoic acid + H2O (R04441, EC 4.2.1.9). Catalysed by dihydroxy-acid dehydratase: ilvD (H3L96_09435).
5) 3-Methyl-2-oxobutanoic acid <=> L-Valine. L-Valine + 2-Oxoglutarate <=> 3-Methyl-2-oxobutanoic acid + L-Glutamate (R01214, EC 2.6.1.42). Catalysed by branched-chain amino acid aminotransferase: ilvE (H3L96_02380).
6) New starting compound: 2-Oxobutanoate <=> (S)-2-Aceto-2-hydroxybutanoate. Pyruvate + 2-Oxobutanoate <=> (S)-2-Aceto-2-hydroxybutanoate + CO2 (R08648, EC 2.2.1.6). Catalysed by acetolactate synthase I/II/III large subunit: ilvB; acetolactate synthase I/III small subunit: ilvN.
7) (S)-2-Aceto-2-hydroxybutanoate <=> (R)-3-Hydroxy-3-methyl-2-oxopentanoate (R05069, EC 1.1.1.86). Catalysed by ketol-acid reductoisomerase: ilvC.
8) (R)-3-Hydroxy-3-methyl-2-oxopentanoate <=> (R)-2,3-Dihydroxy-3-methylpentanoate. (R)-2,3-Dihydroxy-3-methylpentanoate + NADP+ <=> (R)-3-Hydroxy-3-methyl-2-oxopentanoate + NADPH + H+ (R05068, EC 1.1.1.86). Catalysed by ketol-acid reductoisomerase: ilvC.
9) (R)-2,3-Dihydroxy-3-methylpentanoate <=> (S)-3-Methyl-2-oxopentanoic acid. (R)-2,3-Dihydroxy-3-methylpentanoate <=> (S)-3-Methyl-2-oxopentanoic acid + H2O (R05070, EC 4.2.1.9). Catalysed by dihydroxy-acid dehydratase: ilvD.
10) (S)-3-Methyl-2-oxopentanoic acid <=> L-Isoleucine. L-Isoleucine + 2-Oxoglutarate <=> (S)-3-Methyl-2-oxopentanoic acid + L-Glutamate (R02199, EC 2.6.1.42). Catalysed by branched-chain amino acid aminotransferase: ilvE.

[Heme biosynthesis, plants and bacteria, glutamate => heme (module M00121, complete in this genome)]
1) L-Glutamate <=> L-Glutamyl-tRNA(Glu). tRNA(Glu) + L-Glutamate + ATP <=> L-Glutamyl-tRNA(Glu) + Diphosphate + AMP (R05578, EC 6.1.1.17). Catalysed by glutamyl-tRNA synthetase: H3L96_03005.
2) L-Glutamyl-tRNA(Glu) <=> (S)-4-Amino-5-oxopentanoate. L-Glutamyl-tRNA(Glu) + NADPH + H+ <=> (S)-4-Amino-5-oxopentanoate + tRNA(Glu) + NADP+ (R04109, EC 1.2.1.70). Catalysed by glutamyl-tRNA reductase: H3L96_09350.
3) (S)-4-Amino-5-oxopentanoate <=> 5-Aminolevulinate. 5-Aminolevulinate <=> (S)-4-Amino-5-oxopentanoate (R02272, EC 5.4.3.8). Catalysed by glutamate-1-semialdehyde 2,1-aminomutase: hemL (H3L96_02555).
4) 5-Aminolevulinate <=> Porphobilinogen. 2 5-Aminolevulinate <=> Porphobilinogen + 2 H2O (R00036, EC 4.2.1.24). Catalysed by porphobilinogen synthase: hemB (H3L96_11310).
5) Porphobilinogen <=> Hydroxymethylbilane. 4 Porphobilinogen + H2O <=> Hydroxymethylbilane + 4 Ammonia (R00084, EC 2.5.1.61). Catalysed by hydroxymethylbilane synthase: hemC (H3L96_08350).
6) Hydroxymethylbilane <=> Uroporphyrinogen III. Hydroxymethylbilane <=> Uroporphyrinogen III + H2O (R03165, EC 4.2.1.75). Catalysed by uroporphyrinogen-III synthase: H3L96_08355.
7) Uroporphyrinogen III <=> Coproporphyrinogen III. Uroporphyrinogen III <=> Coproporphyrinogen III + 4 CO2 (R03197, EC 4.1.1.37). Catalysed by uroporphyrinogen decarboxylase: H3L96_11885.
8) Coproporphyrinogen III <=> Protoporphyrinogen IX. Coproporphyrinogen III + Oxygen <=> Protoporphyrinogen IX + 2 CO2 + 2 H2O (R03220, EC 1.3.3.3). Catalysed by coproporphyrinogen III oxidase: hemF (H3L96_10460). Alternatively: Coproporphyrinogen III + 2 S-Adenosyl-L-methionine <=> Protoporphyrinogen IX + 2 CO2 + 2 L-Methionine + 2 5'-Deoxyadenosine (R06895, EC 1.3.98.3). Catalysed by oxygen-independent coproporphyrinogen III oxidase: hemN (H3L96_06430).
9) Protoporphyrinogen IX => Protoporphyrin. Protoporphyrinogen IX + 3 Acceptor <=> Protoporphyrin + 3 Reduced acceptor (R12605, EC 1.3.99.-). Catalysed by protoporphyrinogen IX oxidase: H3L96_02595.
10) Protoporphyrin <=> Heme. Protoporphyrin + Fe2+ <=> Heme + 2 H+ (R00310, EC 4.98.1.1). Catalysed by protoporphyrin/coproporphyrin ferrochelatase: H3L96_07790.

[Histidine biosynthesis, PRPP => histidine (module M00026, complete in this genome)]
1) 5-Phospho-alpha-D-ribose 1-diphosphate <=> 1-(5-Phospho-D-ribosyl)-ATP. 1-(5-Phospho-D-ribosyl)-ATP + Diphosphate <=> ATP + 5-Phospho-alpha-D-ribose 1-diphosphate (R01071, EC 2.4.2.17). Catalysed by ATP phosphoribosyltransferase: H3L96_08595; ATP phosphoribosyltransferase regulatory subunit: H3L96_07685.
2) 1-(5-Phospho-D-ribosyl)-ATP <=> Phosphoribosyl-AMP. 1-(5-Phospho-D-ribosyl)-ATP + H2O <=> Phosphoribosyl-AMP + Diphosphate (R04035, EC 3.6.1.31). Catalysed by phosphoribosyl-ATP pyrophosphohydrolase: H3L96_01625.
3) Phosphoribosyl-AMP <=> 5-(5-Phospho-D-ribosylaminoformimino)-1-(5-phosphoribosyl)-imidazole-4-carboxamide. Phosphoribosyl-AMP + H2O <=> 5-(5-Phospho-D-ribosylaminoformimino)-1-(5-phosphoribosyl)-imidazole-4-carboxamide (R04037, EC 3.5.4.19). Catalysed by phosphoribosyl-AMP cyclohydrolase: hisI (H3L96_01630).
4) 5-(5-Phospho-D-ribosylaminoformimino)-1-(5-phosphoribosyl)-imidazole-4-carboxamide <=> N-(5'-Phospho-D-1'-ribulosylformimino)-5-amino-1-(5''-phospho-D-ribosyl)-4-imidazolecarboxamide (R04640, EC 5.3.1.16). Catalysed by phosphoribosylformimino-5-aminoimidazole carboxamide ribotide isomerase: hisA (H3L96_06110).
5) N-(5'-Phospho-D-1'-ribulosylformimino)-5-amino-1-(5''-phospho-D-ribosyl)-4-imidazolecarboxamide <=> D-erythro-1-(Imidazol-4-yl)glycerol 3-phosphate. N-(5'-Phospho-D-1'-ribulosylformimino)-5-amino-1-(5''-phospho-D-ribosyl)-4-imidazolecarboxamide + L-Glutamine <=> D-erythro-1-(Imidazol-4-yl)glycerol 3-phosphate + 1-(5'-Phosphoribosyl)-5-amino-4-imidazolecarboxamide + L-Glutamate (R04558, EC 4.3.2.10). Catalysed by imidazole glycerol-phosphate synthase subunit HisF: hisF (H3L96_06120); imidazole glycerol-phosphate synthase subunit HisH: hisH (H3L96_06105).
6) D-erythro-1-(Imidazol-4-yl)glycerol 3-phosphate <=> 3-(Imidazol-4-yl)-2-oxopropyl phosphate. D-erythro-1-(Imidazol-4-yl)glycerol 3-phosphate <=> 3-(Imidazol-4-yl)-2-oxopropyl phosphate + H2O (R03457, EC 4.2.1.19). Catalysed by imidazoleglycerol-phosphate dehydratase: hisB (H3L96_06100).
7) 3-(Imidazol-4-yl)-2-oxopropyl phosphate <=> L-Histidinol phosphate. L-Histidinol phosphate + 2-Oxoglutarate <=> 3-(Imidazol-4-yl)-2-oxopropyl phosphate + L-Glutamate (R03243, EC 2.6.1.9). Catalysed by histidinol-phosphate aminotransferase: H3L96_06095.
8) L-Histidinol phosphate <=> L-Histidinol. Reaction R03013. No gene is listed for this step.
9) L-Histidinol <=> L-Histidinal. L-Histidinol + NAD+ <=> L-Histidinal + NADH + H+ (R03012, EC 1.1.1.23). Catalysed by histidinol dehydrogenase: hisD (H3L96_08605).
10) L-Histidinal <=> L-Histidine. L-Histidinal + H2O + NAD+ <=> L-Histidine + NADH + H+ (R01163, EC 1.1.1.23). Catalysed by histidinol dehydrogenase: hisD.

[Siroheme biosynthesis, glutamyl-tRNA => siroheme (module M00846, complete in this genome)]
1) L-Glutamyl-tRNA(Glu) <=> (S)-4-Amino-5-oxopentanoate. Reaction R04109 (H3L96_09350), as in step 2 of module M00121.
2) (S)-4-Amino-5-oxopentanoate <=> 5-Aminolevulinate. Reaction R02272 (hemL), as in step 3 of module M00121.
3) 5-Aminolevulinate <=> Porphobilinogen. Reaction R00036 (hemB), as in step 4 of module M00121.
4) Porphobilinogen <=> Hydroxymethylbilane. Reaction R00084 (hemC), as in step 5 of module M00121.
5) Hydroxymethylbilane <=> Uroporphyrinogen III. Reaction R03165 (H3L96_08355), as in step 6 of module M00121.
6) Uroporphyrinogen III <=> Precorrin 2. 2 S-Adenosyl-L-methionine + Uroporphyrinogen III <=> 2 S-Adenosyl-L-homocysteine + Precorrin 2 (R03194, EC 2.1.1.107). Catalysed by uroporphyrin-III C-methyltransferase / precorrin-2 dehydrogenase / sirohydrochlorin ferrochelatase: cobA (H3L96_03475); uroporphyrin-III C-methyltransferase: H3L96_08360.
7) Precorrin 2 <=> Sirohydrochlorin. Precorrin 2 + NAD+ <=> Sirohydrochlorin + NADH + H+ (R03947, EC 1.3.1.76). Catalysed by uroporphyrin-III C-methyltransferase / precorrin-2 dehydrogenase / sirohydrochlorin ferrochelatase: cobA.
8) Sirohydrochlorin <=> Siroheme. Siroheme + 2 H+ <=> Fe2+ + Sirohydrochlorin (R02864, EC 4.99.1.4). Catalysed by uroporphyrin-III C-methyltransferase / precorrin-2 dehydrogenase / sirohydrochlorin ferrochelatase: cobA.

[Shikimate pathway, phosphoenolpyruvate + erythrose-4P => chorismate (module M00022, complete in this genome)]
1) Phosphoenolpyruvate + D-Erythrose 4-phosphate <=> 2-Dehydro-3-deoxy-D-arabino-heptonate 7-phosphate. Phosphoenolpyruvate + D-Erythrose 4-phosphate + H2O <=> 2-Dehydro-3-deoxy-D-arabino-heptonate 7-phosphate + Orthophosphate (R01826, EC 2.5.1.54). Catalysed by 3-deoxy-7-phosphoheptulonate synthase: aroG (H3L96_03795).
2) 2-Dehydro-3-deoxy-D-arabino-heptonate 7-phosphate <=> 3-Dehydroquinate. 2-Dehydro-3-deoxy-D-arabino-heptonate 7-phosphate <=> 3-Dehydroquinate + Orthophosphate (R03083, EC 4.2.3.4). Catalysed by 3-dehydroquinate synthase: aroB (H3L96_06025).
3) 3-Dehydroquinate <=> 3-Dehydroshikimate. 3-Dehydroquinate <=> 3-Dehydroshikimate + H2O (R03084, EC 4.2.1.10). Catalysed by 3-dehydroquinate dehydratase II: aroQ (H3L96_07880).
4) 3-Dehydroshikimate <=> Shikimate. Shikimate + NADP+ <=> 3-Dehydroshikimate + NADPH + H+ (R02413, EC 1.1.1.25). Catalysed by shikimate dehydrogenase: aroE (H3L96_02450).
5) Shikimate <=> Shikimate 3-phosphate. ATP + Shikimate <=> ADP + Shikimate 3-phosphate (R02412, EC 2.7.1.71). Catalysed by shikimate kinase: H3L96_06020.
6) Shikimate 3-phosphate <=> 5-O-(1-Carboxyvinyl)-3-phosphoshikimate. Phosphoenolpyruvate + Shikimate 3-phosphate <=> Orthophosphate + 5-O-(1-Carboxyvinyl)-3-phosphoshikimate (R03460, EC 2.5.1.19). Catalysed by 3-phosphoshikimate 1-carboxyvinyltransferase: aroA (H3L96_09065).
7) 5-O-(1-Carboxyvinyl)-3-phosphoshikimate <=> Chorismate. 5-O-(1-Carboxyvinyl)-3-phosphoshikimate <=> Chorismate + Orthophosphate (R01714, EC 4.2.3.5). Catalysed by chorismate synthase: aroC (H3L96_09550).

[Tryptophan biosynthesis, chorismate => tryptophan (module M00023, complete in this genome)]
1) Chorismate <=> Anthranilate. Chorismate + Ammonia <=> Anthranilate + Pyruvate + H2O (R00985, EC 4.1.3.27). Catalysed by anthranilate synthase component I: H3L96_11795; anthranilate synthase component II: H3L96_07645. Alternatively: Chorismate + L-Glutamine <=> Anthranilate + Pyruvate + L-Glutamate (R00986, EC 4.1.3.27). Catalysed by anthranilate synthase component I: H3L96_11795; anthranilate synthase component II: H3L96_07645.
2) Anthranilate <=> N-(5-Phospho-D-ribosyl)anthranilate. N-(5-Phospho-D-ribosyl)anthranilate + Diphosphate <=> Anthranilate + 5-Phospho-alpha-D-ribose 1-diphosphate (R01073, EC 2.4.2.18). Catalysed by anthranilate phosphoribosyltransferase: trpD (H3L96_07640).
3) N-(5-Phospho-D-ribosyl)anthranilate <=> 1-(2-Carboxyphenylamino)-1-deoxy-D-ribulose 5-phosphate (R03509, EC 5.3.1.24). Catalysed by phosphoribosylanthranilate isomerase: H3L96_00590.
4) 1-(2-Carboxyphenylamino)-1-deoxy-D-ribulose 5-phosphate <=> Indoleglycerol phosphate. 1-(2-Carboxyphenylamino)-1-deoxy-D-ribulose 5-phosphate <=> Indoleglycerol phosphate + CO2 + H2O (R03508, EC 4.1.1.48). Catalysed by indole-3-glycerol phosphate synthase: trpC (H3L96_05980).
5) Indoleglycerol phosphate <=> L-Tryptophan. L-Serine + Indoleglycerol phosphate <=> L-Tryptophan + D-Glyceraldehyde 3-phosphate + H2O (R02722, EC 4.2.1.20). Catalysed by tryptophan synthase alpha chain: H3L96_05870; tryptophan synthase beta chain: trpB (H3L96_00580), trpB (H3L96_07200).

[Glyoxylate cycle (module M00012, complete in this genome)]
1) Acetyl-CoA + Oxaloacetate <=> Citrate. Citrate + CoA <=> Acetyl-CoA + H2O + Oxaloacetate (R00351, EC 2.3.3.1, 2.3.3.5). Catalysed by citrate synthase: gltA (H3L96_10820); 2-methylcitrate synthase: prpC (H3L96_03355).
2) Citrate <=> cis-Aconitate. Citrate <=> cis-Aconitate + H2O (R01325, EC 4.2.1.3). Catalysed by aconitate hydratase 2 / 2-methylisocitrate dehydratase: acnB (H3L96_10415).
3) cis-Aconitate <=> Isocitrate. Isocitrate <=> cis-Aconitate + H2O (R01900, EC 4.2.1.3). Catalysed by aconitate hydratase 2 / 2-methylisocitrate dehydratase: acnB.
4) Isocitrate <=> Glyoxylate. Isocitrate <=> Succinate + Glyoxylate (R00479, EC 4.1.3.1). Catalysed by isocitrate/methylisocitrate lyase: H3L96_01000.
5) Acetyl-CoA + Glyoxylate <=> (S)-Malate. (S)-Malate + CoA <=> Acetyl-CoA + H2O + Glyoxylate (R00472, EC 2.3.3.9). Catalysed by malate synthase: H3L96_06130.
6) (S)-Malate <=> Oxaloacetate. (S)-Malate + NAD+ <=> Oxaloacetate + NADH + H+ (R00342, EC 1.1.1.37). Catalysed by malate dehydrogenase: H3L96_10790.

[Threonine biosynthesis, aspartate => homoserine => threonine (module M00018, complete in this genome)]
1) L-Aspartate <=> 4-Phospho-L-aspartate. ATP + L-Aspartate <=> ADP + 4-Phospho-L-aspartate (R00480, EC 2.7.2.4). Catalysed by aspartate kinase: H3L96_07180.
2) 4-Phospho-L-aspartate <=> L-Aspartate 4-semialdehyde. L-Aspartate 4-semialdehyde + Orthophosphate + NADP+ <=> 4-Phospho-L-aspartate + NADPH + H+ (R02291, EC 1.2.1.11). Catalysed by aspartate-semialdehyde dehydrogenase: asd (H3L96_01565).
3) L-Aspartate 4-semialdehyde <=> L-Homoserine. L-Homoserine + NAD+ <=> L-Aspartate 4-semialdehyde + NADH + H+ (R01773, EC 1.1.1.3). Catalysed by homoserine dehydrogenase: H3L96_07015. Alternatively: L-Homoserine + NADP+ <=> L-Aspartate 4-semialdehyde + NADPH + H+ (R01775, EC 1.1.1.3). Catalysed by homoserine dehydrogenase: H3L96_07015.
4) L-Homoserine <=> O-Phospho-L-homoserine. ATP + L-Homoserine <=> ADP + O-Phospho-L-homoserine (R01771, EC 2.7.1.39). Catalysed by homoserine kinase type II: thrB (H3L96_02240).
5) O-Phospho-L-homoserine <=> L-Threonine. O-Phospho-L-homoserine + H2O <=> L-Threonine + Orthophosphate (R01466, EC 4.2.3.1). Catalysed by threonine synthase: H3L96_08625.

[Leucine biosynthesis, 2-oxoisovalerate => 2-oxoisocaproate (module M00432, complete in this genome)]
1) 3-Methyl-2-oxobutanoic acid + Acetyl-CoA <=> alpha-Isopropylmalate. alpha-Isopropylmalate + CoA <=> Acetyl-CoA + 3-Methyl-2-oxobutanoic acid + H2O (R01213, EC 2.3.3.13). Catalysed by 2-isopropylmalate synthase: H3L96_00525.
2) alpha-Isopropylmalate <=> (2R,3S)-3-Isopropylmalate. alpha-Isopropylmalate <=> 2-Isopropylmaleate + H2O (R03968, EC 4.2.1.33). Catalysed by 3-isopropylmalate/(R)-2-methylmalate dehydratase large subunit: leuC (H3L96_09930); 3-isopropylmalate/(R)-2-methylmalate dehydratase small subunit: leuD (H3L96_09940). Then: (2R,3S)-3-Isopropylmalate <=> 2-Isopropylmaleate + H2O (R04001, EC 4.2.1.33). Catalysed by 3-isopropylmalate/(R)-2-methylmalate dehydratase large subunit: leuC; 3-isopropylmalate/(R)-2-methylmalate dehydratase small subunit: leuD.
3) (2R,3S)-3-Isopropylmalate => 4-Methyl-2-oxopentanoate. (2R,3S)-3-Isopropylmalate + NAD+ <=> (2S)-2-Isopropyl-3-oxosuccinate + NADH + H+ (R04426, EC 1.1.1.85). Catalysed by 3-isopropylmalate dehydrogenase: leuB (H3L96_09945). Then: 4-Methyl-2-oxopentanoate + CO2 <=> (2S)-2-Isopropyl-3-oxosuccinate (R01652). Non-enzymatic.

[dTDP-L-Rha biosynthesis, Glc-1P => dTDP-L-Rha (module M00793, complete in this genome)]
1) D-Glucose 1-phosphate <=> dTDP-glucose. dTTP + D-Glucose 1-phosphate <=> Diphosphate + dTDP-glucose (R02328, EC 2.7.7.24). Catalysed by glucose-1-phosphate thymidylyltransferase: rfbA (H3L96_07105).
2) dTDP-glucose <=> dTDP-4-oxo-6-deoxy-D-glucose. dTDP-glucose <=> dTDP-4-oxo-6-deoxy-D-glucose + H2O (R06513, EC 4.2.1.46). Catalysed by dTDP-glucose 4,6-dehydratase: rfbB (H3L96_07110).
3) dTDP-4-oxo-6-deoxy-D-glucose <=> dTDP-4-dehydro-beta-L-rhamnose (R06514, EC 5.1.3.13). Catalysed by dTDP-4-dehydrorhamnose 3,5-epimerase: rfbC (H3L96_07100).
4) dTDP-4-dehydro-beta-L-rhamnose <=> dTDP-L-rhamnose. dTDP-L-rhamnose + NADP+ <=> dTDP-4-dehydro-beta-L-rhamnose + NADPH + H+ (R02777, EC 1.1.1.133). Catalysed by dTDP-4-dehydrorhamnose reductase: rfbD (H3L96_09320).

[Phenylalanine biosynthesis, chorismate => phenylpyruvate => phenylalanine (module M00024, complete in this genome)]
1) Chorismate <=> Prephenate (R01715, EC 5.4.99.5). Catalysed by chorismate mutase / prephenate dehydratase: pheA (H3L96_08795).
2) Prephenate <=> Phenylpyruvate. Prephenate <=> Phenylpyruvate + H2O + CO2 (R01373, EC 4.2.1.51). Catalysed by chorismate mutase / prephenate dehydratase: pheA.
3) Phenylpyruvate <=> L-Phenylalanine. L-Phenylalanine + 2-Oxoglutarate <=> Phenylpyruvate + L-Glutamate (R00694, EC 2.6.1.1, 2.6.1.57, 2.6.1.9). Catalysed by aspartate aminotransferase: H3L96_10395; histidinol-phosphate aminotransferase: H3L96_06095; aromatic-amino-acid transaminase: H3L96_11350.

[Cysteine biosynthesis, serine => cysteine (module M00021, complete in this genome)]
1) L-Serine <=> O-Acetyl-L-serine. L-Serine + Acetyl-CoA <=> O-Acetyl-L-serine + CoA (R00586, EC 2.3.1.30). Catalysed by serine O-acetyltransferase: H3L96_08115, cysE (H3L96_09255).
2) O-Acetyl-L-serine + Hydrogen sulfide <=> L-Cysteine. O-Acetyl-L-serine + Hydrogen sulfide <=> L-Cysteine + Acetate (R00897, EC 2.5.1.47). Catalysed by cysteine synthase: cysK (H3L96_07270).

[Riboflavin biosynthesis, plants and bacteria, GTP => riboflavin/FMN/FAD (module M00125, partly present)]
1) GTP <=> 2,5-Diamino-6-(5-phospho-D-ribosylamino)pyrimidin-4(3H)-one. GTP + 4 H2O <=> Formate + 2,5-Diamino-6-(5-phospho-D-ribosylamino)pyrimidin-4(3H)-one + 2 Orthophosphate (R00425, EC 3.5.4.25). Catalysed by GTP cyclohydrolase II: ribA (H3L96_11955); 3,4-dihydroxy 2-butanone 4-phosphate synthase / GTP cyclohydrolase II: ribB (H3L96_10340).
2) 2,5-Diamino-6-(5-phospho-D-ribosylamino)pyrimidin-4(3H)-one <=> 5-Amino-6-(5'-phosphoribosylamino)uracil. 2,5-Diamino-6-(5-phospho-D-ribosylamino)pyrimidin-4(3H)-one + H2O <=> 5-Amino-6-(5'-phosphoribosylamino)uracil + Ammonia (R03459, EC 3.5.4.26). Catalysed by diaminohydroxyphosphoribosylaminopyrimidine deaminase / 5-amino-6-(5-phosphoribosylamino)uracil reductase: ribD (H3L96_07115).
3) 5-Amino-6-(5'-phosphoribosylamino)uracil <=> 5-Amino-6-(5'-phospho-D-ribitylamino)uracil. 5-Amino-6-(5'-phospho-D-ribitylamino)uracil + NADP+ <=> 5-Amino-6-(5'-phosphoribosylamino)uracil + NADPH + H+ (R03458, EC 1.1.1.193). Catalysed by diaminohydroxyphosphoribosylaminopyrimidine deaminase / 5-amino-6-(5-phosphoribosylamino)uracil reductase: ribD.
4) 5-Amino-6-(5'-phospho-D-ribitylamino)uracil <=> 5-Amino-6-(1-D-ribitylamino)uracil. Reaction R07280. No gene is listed for this step.
5) New starting compound: D-Ribulose 5-phosphate <=> L-3,4-Dihydroxybutan-2-one 4-phosphate. D-Ribulose 5-phosphate <=> L-3,4-Dihydroxybutan-2-one 4-phosphate + Formate (R07281, EC 4.1.99.12). Catalysed by 3,4-dihydroxy 2-butanone 4-phosphate synthase / GTP cyclohydrolase II: ribB.
6) 5-Amino-6-(1-D-ribitylamino)uracil + L-3,4-Dihydroxybutan-2-one 4-phosphate <=> 6,7-Dimethyl-8-(D-ribityl)lumazine. 5-Amino-6-(1-D-ribitylamino)uracil + L-3,4-Dihydroxybutan-2-one 4-phosphate <=> 6,7-Dimethyl-8-(D-ribityl)lumazine + 2 H2O + Orthophosphate (R04457, EC 2.5.1.78). Catalysed by 6,7-dimethyl-8-ribityllumazine synthase: H3L96_00605.
7) 6,7-Dimethyl-8-(D-ribityl)lumazine <=> Riboflavin. 2 6,7-Dimethyl-8-(D-ribityl)lumazine <=> Riboflavin + 5-Amino-6-(1-D-ribitylamino)uracil (R00066, EC 2.5.1.9). Catalysed by riboflavin synthase: H3L96_11240.
8) Riboflavin <=> FMN. ATP + Riboflavin <=> ADP + FMN (R00549, EC 2.7.1.26). Catalysed by riboflavin kinase / FMN adenylyltransferase: ribF (H3L96_06355).
9) FMN <=> FAD. ATP + FMN <=> Diphosphate + FAD (R00161, EC 2.7.7.2). Catalysed by riboflavin kinase / FMN adenylyltransferase: ribF.

[Ubiquinone biosynthesis, prokaryotes, chorismate (+ polyprenyl-PP) => ubiquinol (module M00117, partly present)]
1) Chorismate <=> 4-Hydroxybenzoate. 4-Hydroxybenzoate + Pyruvate <=> Chorismate (R01302, EC 4.1.3.40). Catalysed by chorismate lyase: H3L96_08555.
2) 4-Hydroxybenzoate + all-trans-Polyprenyl diphosphate <=> 4-Hydroxy-3-polyprenylbenzoate. all-trans-Polyprenyl diphosphate + 4-Hydroxybenzoate <=> 4-Hydroxy-3-polyprenylbenzoate + Diphosphate (R05000, EC 2.5.1.39). Catalysed by 4-hydroxybenzoate polyprenyltransferase: ubiA (H3L96_08560).
3) 4-Hydroxy-3-polyprenylbenzoate <=> 2-Polyprenylphenol. 2-Polyprenylphenol + CO2 <=> 4-Hydroxy-3-polyprenylbenzoate (R04985, EC 4.1.1.98). Catalysed by 4-hydroxy-3-polyprenylbenzoate decarboxylase: ubiD (H3L96_01870); flavin prenyltransferase: H3L96_07320.
4) 2-Polyprenylphenol <=> 2-Polyprenyl-6-hydroxyphenol. 2-Polyprenylphenol + NADPH + H+ + Oxygen <=> 2-Polyprenyl-6-hydroxyphenol + NADP+ + H2O (R08768, EC 1.14.13.240). Catalysed by 2-polyprenylphenol 6-hydroxylase: H3L96_10650.
5) 2-Polyprenyl-6-hydroxyphenol <=> 2-Polyprenyl-6-methoxyphenol. 2-Polyprenyl-6-hydroxyphenol + S-Adenosyl-L-methionine <=> 2-Polyprenyl-6-methoxyphenol + S-Adenosyl-L-homocysteine (R08769, EC 2.1.1.222). Catalysed by 2-polyprenyl-6-hydroxyphenyl methylase / 3-demethylubiquinone-9 3-methyltransferase: ubiG (H3L96_04850).
6) 2-Polyprenyl-6-methoxyphenol <=> 2-Methoxy-6-all-trans-polyprenyl-1,4-benzoquinol. 2-Polyprenyl-6-methoxyphenol + Oxygen <=> 2-Methoxy-6-all-trans-polyprenyl-1,4-benzoquinol + H2O (R12658, EC 1.14.13.-). Catalysed by 2-octaprenyl-6-methoxyphenol hydroxylase: H3L96_10640.
7) 2-Methoxy-6-all-trans-polyprenyl-1,4-benzoquinol <=> 5-Methoxy-2-methyl-3-(all-trans-polyprenyl)benzene-1,4-diol. S-Adenosyl-L-methionine + 2-Methoxy-6-all-trans-polyprenyl-1,4-benzoquinol <=> S-Adenosyl-L-homocysteine + 5-Methoxy-2-methyl-3-(all-trans-polyprenyl)benzene-1,4-diol (R09737, EC 2.1.1.201). Catalysed by demethylmenaquinone methyltransferase / 2-methoxy-6-polyprenyl-1,4-benzoquinol methylase: ubiE (H3L96_10020).
8) 5-Methoxy-2-methyl-3-(all-trans-polyprenyl)benzene-1,4-diol <=> 3-Demethylubiquinol. Reaction R12067. No gene is listed for this step.
9) 3-Demethylubiquinol <=> Ubiquinol. S-Adenosyl-L-methionine + 3-Demethylubiquinol <=> S-Adenosyl-L-homocysteine + Ubiquinol (R12657, EC 2.1.1.64). Catalysed by 2-polyprenyl-6-hydroxyphenyl methylase / 3-demethylubiquinone-9 3-methyltransferase: ubiG.

[C5 isoprenoid biosynthesis, non-mevalonate pathway (module M00096, partly present)]
1) D-Glyceraldehyde 3-phosphate + Pyruvate <=> 1-Deoxy-D-xylulose 5-phosphate. Pyruvate + D-Glyceraldehyde 3-phosphate <=> 1-Deoxy-D-xylulose 5-phosphate + CO2 (R05636, EC 2.2.1.7). Catalysed by 1-deoxy-D-xylulose-5-phosphate synthase: dxs (H3L96_05465).
2) 1-Deoxy-D-xylulose 5-phosphate <=> 2-C-Methyl-D-erythritol 4-phosphate. 2-C-Methyl-D-erythritol 4-phosphate + NADP+ <=> 1-Deoxy-D-xylulose 5-phosphate + NADPH + H+ (R05688, EC 1.1.1.267). Catalysed by 1-deoxy-D-xylulose-5-phosphate reductoisomerase: H3L96_01370.
3) 2-C-Methyl-D-erythritol 4-phosphate <=> 4-(Cytidine 5'-diphospho)-2-C-methyl-D-erythritol. 2-C-Methyl-D-erythritol 4-phosphate + CTP <=> 4-(Cytidine 5'-diphospho)-2-C-methyl-D-erythritol + Diphosphate (R05633, EC 2.7.7.60). Catalysed by 2-C-methyl-D-erythritol 4-phosphate cytidylyltransferase: H3L96_11910.
4) 4-(Cytidine 5'-diphospho)-2-C-methyl-D-erythritol <=> 2-Phospho-4-(cytidine 5'-diphospho)-2-C-methyl-D-erythritol. 4-(Cytidine 5'-diphospho)-2-C-methyl-D-erythritol + ATP <=> 2-Phospho-4-(cytidine 5'-diphospho)-2-C-methyl-D-erythritol + ADP (R05634, EC 2.7.1.148). Catalysed by 4-diphosphocytidyl-2-C-methyl-D-erythritol kinase: ispE (H3L96_00935).
5) 2-Phospho-4-(cytidine 5'-diphospho)-2-C-methyl-D-erythritol <=> 2-C-Methyl-D-erythritol 2,4-cyclodiphosphate. 2-Phospho-4-(cytidine 5'-diphospho)-2-C-methyl-D-erythritol <=> 2-C-Methyl-D-erythritol 2,4-cyclodiphosphate + CMP (R05637, EC 4.6.1.12). Catalysed by 2-C-methyl-D-erythritol 2,4-cyclodiphosphate synthase: H3L96_11905.
6) 2-C-Methyl-D-erythritol 2,4-cyclodiphosphate <=> 1-Hydroxy-2-methyl-2-butenyl 4-diphosphate. 2-C-Methyl-D-erythritol 2,4-cyclodiphosphate + 2 Reduced ferredoxin <=> 1-Hydroxy-2-methyl-2-butenyl 4-diphosphate + H2O + 2 Oxidized ferredoxin (R08689, EC 1.17.7.1). Catalysed by (E)-4-hydroxy-3-methylbut-2-enyl-diphosphate synthase: ispG (H3L96_10870). Alternatively: 1-Hydroxy-2-methyl-2-butenyl 4-diphosphate + H2O + Oxidized flavodoxin <=> 2-C-Methyl-D-erythritol 2,4-cyclodiphosphate + Reduced flavodoxin (R10859, EC 1.17.7.3). Catalysed by (E)-4-hydroxy-3-methylbut-2-enyl-diphosphate synthase: ispG.
7) 1-Hydroxy-2-methyl-2-butenyl 4-diphosphate <=> Isopentenyl diphosphate. 1-Hydroxy-2-methyl-2-butenyl 4-diphosphate + 2 Reduced ferredoxin + 2 H+ <=> Isopentenyl diphosphate + 2 Oxidized ferredoxin + H2O (R05884, EC 1.17.7.4). Catalysed by 4-hydroxy-3-methylbut-2-en-1-yl diphosphate reductase: ispH (H3L96_06375).
8) Isopentenyl diphosphate <=> Dimethylallyl diphosphate. Reaction R01123. No gene is listed for this step.

[Lysine biosynthesis, DAP aminotransferase pathway, aspartate => lysine (module M00527, partly present)]
1) L-Aspartate <=> 4-Phospho-L-aspartate. Reaction R00480 (H3L96_07180), as in step 1 of module M00018.
2) 4-Phospho-L-aspartate <=> L-Aspartate 4-semialdehyde. Reaction R02291 (asd), as in step 2 of module M00018.
3) L-Aspartate 4-semialdehyde <=> (2S,4S)-4-Hydroxy-2,3,4,5-tetrahydrodipicolinate. L-Aspartate 4-semialdehyde + Pyruvate <=> (2S,4S)-4-Hydroxy-2,3,4,5-tetrahydrodipicolinate + H2O (R10147, EC 4.3.3.7). Catalysed by 4-hydroxy-tetrahydrodipicolinate synthase: dapA (H3L96_05210), H3L96_08540.
4) (2S,4S)-4-Hydroxy-2,3,4,5-tetrahydrodipicolinate <=> 2,3,4,5-Tetrahydrodipicolinate. 2,3,4,5-Tetrahydrodipicolinate + NAD+ + H2O <=> (2S,4S)-4-Hydroxy-2,3,4,5-tetrahydrodipicolinate + NADH + H+ (R04198, EC 1.17.1.8). Catalysed by 4-hydroxy-tetrahydrodipicolinate reductase: dapB (H3L96_02470). Alternatively: 2,3,4,5-Tetrahydrodipicolinate + NADP+ + H2O <=> (2S,4S)-4-Hydroxy-2,3,4,5-tetrahydrodipicolinate + NADPH + H+ (R04199, EC 1.17.1.8). Catalysed by 4-hydroxy-tetrahydrodipicolinate reductase: dapB.
5) 2,3,4,5-Tetrahydrodipicolinate <=> LL-2,6-Diaminoheptanedioate. Reaction R07613. No gene is listed for this step.
6) LL-2,6-Diaminoheptanedioate <=> meso-2,6-Diaminoheptanedioate (R02735, EC 5.1.1.7). Catalysed by diaminopimelate epimerase: dapF (H3L96_07260).
7) meso-2,6-Diaminoheptanedioate <=> L-Lysine. meso-2,6-Diaminoheptanedioate <=> L-Lysine + CO2 (R00451, EC 4.1.1.20). Catalysed by diaminopimelate decarboxylase: lysA (H3L96_03185).

[Ornithine-ammonia cycle (module M00978, partly present)]
1) Ammonia <=> L-Glutamine. ATP + L-Glutamate + Ammonia <=> ADP + Orthophosphate + L-Glutamine (R00253, EC 6.3.1.2). Catalysed by glutamine synthetase: glnA (H3L96_02445).
2) L-Glutamine <=> Carbamoyl phosphate. 2 ATP + L-Glutamine + HCO3- + H2O <=> 2 ADP + Orthophosphate + L-Glutamate + Carbamoyl phosphate (R00575, EC 6.3.5.5). Catalysed by carbamoyl-phosphate synthase large subunit: carB (H3L96_05320); carbamoyl-phosphate synthase small subunit: carA (H3L96_04980).
3) Carbamoyl phosphate <=> L-Citrulline. Carbamoyl phosphate + L-Ornithine <=> Orthophosphate + L-Citrulline (R01398, EC 2.1.3.3). Catalysed by ornithine carbamoyltransferase: H3L96_00740.
4) L-Citrulline <=> N-(L-Arginino)succinate. ATP + L-Citrulline + L-Aspartate <=> AMP + Diphosphate + N-(L-Arginino)succinate (R01954, EC 6.3.4.5). Catalysed by argininosuccinate synthase: argG (H3L96_00960).
5) N-(L-Arginino)succinate <=> L-Arginine. N-(L-Arginino)succinate <=> Fumarate + L-Arginine (R01086, EC 4.3.2.1). Catalysed by argininosuccinate lyase: argH (H3L96_10780).
6) L-Arginine <=> CO2 + Ammonia. Reaction R13308. No gene is listed for this step.

[Pantothenate biosynthesis, valine/L-aspartate => pantothenate (module M00119, partly present)]
1) L-Valine <=> 3-Methyl-2-oxobutanoic acid. Reaction R01214 (ilvE), as in step 5 of module M00019.
2) 3-Methyl-2-oxobutanoic acid <=> 2-Dehydropantoate. 5,10-Methylenetetrahydrofolate + 3-Methyl-2-oxobutanoic acid + H2O <=> Tetrahydrofolate + 2-Dehydropantoate (R01226, EC 2.1.2.11). Catalysed by 3-methyl-2-oxobutanoate hydroxymethyltransferase: panB (H3L96_11250).
3) 2-Dehydropantoate <=> (R)-Pantoate. Reaction R02472. No gene is listed for this step.
4) New starting compound: L-Aspartate <=> beta-Alanine. L-Aspartate <=> beta-Alanine + CO2 (R00489, EC 4.1.1.11). Catalysed by aspartate 1-decarboxylase: H3L96_08270.
5) (R)-Pantoate + beta-Alanine <=> Pantothenate. ATP + (R)-Pantoate + beta-Alanine <=> AMP + Diphosphate + Pantothenate (R02473, EC 6.3.2.1). Catalysed by pantoate--beta-alanine ligase: H3L96_11245.

[C10-C20 isoprenoid biosynthesis, bacteria (module M00364, partly present)]
1) Dimethylallyl diphosphate + Isopentenyl diphosphate <=> Geranyl diphosphate. Dimethylallyl diphosphate + Isopentenyl diphosphate <=> Diphosphate + Geranyl diphosphate (R01658, EC 2.5.1.1). Catalysed by farnesyl diphosphate synthase: H3L96_02980.
2) Geranyl diphosphate + Isopentenyl diphosphate <=> trans,trans-Farnesyl diphosphate. Geranyl diphosphate + Isopentenyl diphosphate <=> Diphosphate + trans,trans-Farnesyl diphosphate (R02003, EC 2.5.1.10). Catalysed by farnesyl diphosphate synthase: H3L96_02980.
3) trans,trans-Farnesyl diphosphate + Isopentenyl diphosphate <=> Geranylgeranyl diphosphate. Reaction R02061. No gene is listed for this step.

[Further reactions]
- Geranylgeranyl diphosphate <=> Prephytoene diphosphate. 2 Geranylgeranyl diphosphate <=> Diphosphate + Prephytoene diphosphate (R02065, EC 2.5.1.32). Catalysed by 15-cis-phytoene synthase: hpnD (H3L96_11680).
- Prephytoene diphosphate <=> 15-cis-Phytoene. Prephytoene diphosphate <=> Diphosphate + 15-cis-Phytoene (R04218, EC 2.5.1.32). Catalysed by 15-cis-phytoene synthase: hpnD.
- Acetyl-CoA <=> Acetoacetyl-CoA. 2 Acetyl-CoA <=> CoA + Acetoacetyl-CoA (R00238, EC 2.3.1.9). Catalysed by acetyl-CoA C-acetyltransferase: H3L96_09620.
- trans-Anhydromevalonate 5-phosphate <=> Isopentenyl phosphate. trans-Anhydromevalonate 5-phosphate <=> Isopentenyl phosphate + CO2 (R12895, EC 4.1.1.126). Catalysed by flavin prenyltransferase: H3L96_07320.
- (5S,6S)-6-Amino-5-hydroxycyclohexa-1,3-diene-1-carboxylate <=> (1R,6S)-6-Amino-5-oxocyclohex-2-ene-1-carboxylate (R09707, EC 5.3.3.17). Catalysed by trans-2,3-dihydro-3-hydroxyanthranilate isomerase: H3L96_05305.
- 2-Phosphoglycolate <=> Glycolate. 2-Phosphoglycolate + H2O <=> Glycolate + Orthophosphate (R01334, EC 3.1.3.18). Catalysed by phosphoglycolate phosphatase: H3L96_01155, H3L96_01330.
- Hydrogen peroxide <=> Oxygen. 2 Hydrogen peroxide <=> Oxygen + 2 H2O (R00009, EC 1.11.1.6). Catalysed by catalase: H3L96_05855.
- Glycine <=> L-Serine. 5,10-Methylenetetrahydrofolate + Glycine + H2O <=> Tetrahydrofolate + L-Serine (R00945, EC 2.1.2.1). Catalysed by glycine hydroxymethyltransferase: H3L96_10095.
- Hydroxypyruvate <=> D-Glycerate. D-Glycerate + NAD+ <=> Hydroxypyruvate + NADH + H+ (R01388, EC 1.1.1.29). Catalysed by glycerate dehydrogenase: H3L96_04875.
- Glycine <=> Ammonia. Glycine + Tetrahydrofolate + NAD+ <=> 5,10-Methylenetetrahydrofolate + Ammonia + CO2 + NADH + H+ (R01221, EC 1.4.1.27). Catalysed by glycine cleavage system P protein (glycine dehydrogenase): gcvP (H3L96_02360); dihydrolipoyl dehydrogenase: H3L96_05790, lpdA (H3L96_09715), lpdA (H3L96_10840); glycine cleavage system T protein (aminomethyltransferase): gcvT (H3L96_05710); glycine cleavage system H protein: gcvH (H3L96_05725).
- Demethylmenaquinol <=> Menaquinol. Demethylmenaquinol + S-Adenosyl-L-methionine <=> Menaquinol + S-Adenosyl-L-homocysteine (R09736, EC 2.1.1.163). Catalysed by demethylmenaquinone methyltransferase / 2-methoxy-6-polyprenyl-1,4-benzoquinol methylase: ubiE.
